One subsystem of ecModel (SysBioChalmers/EnzymeConstrained_humanModels), a genome-scale metabolic model of Homo sapiens: 387 reactions and 379 genes (part 2 of 2).

reaction | equation | compartment | EC | gene rule | PMID
(No97) | pmet_HMR_9577 [cytosol] + 1.7361 prot_Q9H422 [extracellular] → ADP [cytosol] + phosphoprotein [cytosol] | several | - | HIPK3 | -
(No98) | pmet_HMR_9577 [cytosol] + 2.8058e-05 prot_Q96RR4 [extracellular] → ADP [cytosol] + phosphoprotein [cytosol] | several | - | CAMKK2 | -
(No99) | pmet_HMR_9577 [cytosol] + 0.00028345 prot_Q16539 [extracellular] → ADP [cytosol] + phosphoprotein [cytosol] | several | - | MAPK14 | -
(No100) | pmet_HMR_9577 [cytosol] + 1.7361 prot_Q15208 [extracellular] → ADP [cytosol] + phosphoprotein [cytosol] | several | - | STK38 | -
(No101) | pmet_HMR_9577 [cytosol] + 1.7361 prot_Q9UPZ9 [extracellular] → ADP [cytosol] + phosphoprotein [cytosol] | several | - | CILK1 | -
(No102) | pmet_HMR_9577 [cytosol] + 1.7361 prot_Q13523 [extracellular] → ADP [cytosol] + phosphoprotein [cytosol] | several | - | PRP4K | -
(No103) | 5.291e-05 prot_P33981 [extracellular] + pmet_HMR_9577 [cytosol] → ADP [cytosol] + phosphoprotein [cytosol] | several | - | TTK | -
(No104) | pmet_HMR_9577 [cytosol] + 2.1368e-06 prot_Q9Y5P4 [extracellular] → ADP [cytosol] + phosphoprotein [cytosol] | several | - | CERT1 | -
(No105) | 5.291e-05 prot_Q9HAZ1 [extracellular] + pmet_HMR_9577 [cytosol] → ADP [cytosol] + phosphoprotein [cytosol] | several | - | CLK4 | -
(No106) | pmet_HMR_9577 [cytosol] + 1.7361 prot_P48729 [extracellular] → ADP [cytosol] + phosphoprotein [cytosol] | several | - | CSNK1A1 | -
(No107) | pmet_HMR_9577 [cytosol] + 2.1368e-06 prot_P13861 [extracellular] → ADP [cytosol] + phosphoprotein [cytosol] | several | - | PRKAR2A | -
(No108) | pmet_HMR_9577 [cytosol] + 1.7361 prot_Q8NG66 [extracellular] → ADP [cytosol] + phosphoprotein [cytosol] | several | - | NEK11 | -
(No109) | pmet_HMR_9577 [cytosol] + 1.7361 prot_Q16644 [extracellular] → ADP [cytosol] + phosphoprotein [cytosol] | several | - | MAPKAPK3 | -
(No110) | pmet_HMR_9577 [cytosol] + 2.8058e-05 prot_Q13705 [extracellular] → ADP [cytosol] + phosphoprotein [cytosol] | several | - | ACVR2B | -
(No111) | pmet_HMR_9577 [cytosol] + 1.7361 prot_P51957 [extracellular] → ADP [cytosol] + phosphoprotein [cytosol] | several | - | NEK4 | -
(No112) | pmet_HMR_9577 [cytosol] + 2.8058e-05 prot_Q04771 [extracellular] → ADP [cytosol] + phosphoprotein [cytosol] | several | - | ACVR1 | -
(No113) | pmet_HMR_9577 [cytosol] + 5.0505e-06 prot_O75716 [extracellular] → ADP [cytosol] + phosphoprotein [cytosol] | several | - | STK16 | -
(No114) | pmet_HMR_9577 [cytosol] + 1.7361 prot_Q96RG2 [extracellular] → ADP [cytosol] + phosphoprotein [cytosol] | several | - | PASK | -
(No115) | pmet_HMR_9577 [cytosol] + 1.7361 prot_O00506 [extracellular] → ADP [cytosol] + phosphoprotein [cytosol] | several | - | STK25 | -
(No116) | pmet_HMR_9577 [cytosol] + 2.8058e-05 prot_O94806 [extracellular] → ADP [cytosol] + phosphoprotein [cytosol] | several | - | PRKD3 | -
(No117) | pmet_HMR_9577 [cytosol] + 1.7361 prot_Q2M2I8 [extracellular] → ADP [cytosol] + phosphoprotein [cytosol] | several | - | AAK1 | -
(No118) | pmet_HMR_9577 [cytosol] + 1.7361 prot_Q9Y243 [extracellular] → ADP [cytosol] + phosphoprotein [cytosol] | several | - | AKT3 | -
(No119) | pmet_HMR_9577 [cytosol] + 0.00099206 prot_Q07002 [extracellular] → ADP [cytosol] + phosphoprotein [cytosol] | several | - | CDK18 | -
(No120) | pmet_HMR_9577 [cytosol] + 1.7361 prot_P51955 [extracellular] → ADP [cytosol] + phosphoprotein [cytosol] | several | - | NEK2 | -
(No121) | pmet_HMR_9577 [cytosol] + 1.7361 prot_Q15418 [extracellular] → ADP [cytosol] + phosphoprotein [cytosol] | several | - | RPS6KA1 | -
(No122) | pmet_HMR_9577 [cytosol] + 1.7361 prot_Q15831 [extracellular] → ADP [cytosol] + phosphoprotein [cytosol] | several | - | STK11 | -
(No123) | pmet_HMR_9577 [cytosol] + 1.7361 prot_O00141 [extracellular] → ADP [cytosol] + phosphoprotein [cytosol] | several | - | SGK1 | -
(No124) | pmet_HMR_9577 [cytosol] + 1.7361 prot_Q9HC98 [extracellular] → ADP [cytosol] + phosphoprotein [cytosol] | several | - | NEK6 | -
(No125) | pmet_HMR_9577 [cytosol] + 1.7361 prot_Q8TD19 [extracellular] → ADP [cytosol] + phosphoprotein [cytosol] | several | - | NEK9 | -
(No126) | pmet_HMR_9577 [cytosol] + 1.7361 prot_Q96GX5 [extracellular] → ADP [cytosol] + phosphoprotein [cytosol] | several | - | MASTL | -
(No127) | pmet_HMR_9577 [cytosol] + 2.8058e-05 prot_P27037 [extracellular] → ADP [cytosol] + phosphoprotein [cytosol] | several | - | ACVR2A | -
(No128) | pmet_HMR_9577 [cytosol] + 1.7361 prot_O14578 [extracellular] → ADP [cytosol] + phosphoprotein [cytosol] | several | - | CIT | -
(No129) | pmet_HMR_9577 [cytosol] + 2.8058e-05 prot_Q16512 [extracellular] → ADP [cytosol] + phosphoprotein [cytosol] | several | - | PKN1 | -
(No130) | pmet_HMR_9577 [cytosol] + 0.00099206 prot_P24941 [extracellular] → ADP [cytosol] + phosphoprotein [cytosol] | several | - | CDK2 | -
(No131) | pmet_HMR_9577 [cytosol] + 1.7361 prot_Q9BRS2 [extracellular] → ADP [cytosol] + phosphoprotein [cytosol] | several | - | RIOK1 | -
(No132) | pmet_HMR_9577 [cytosol] + 2.1368e-06 prot_P35269 [extracellular] → ADP [cytosol] + phosphoprotein [cytosol] | several | - | GTF2F1 | -
(No133) | pmet_HMR_9577 [cytosol] + 1.7361 prot_Q8TDR2 [extracellular] → ADP [cytosol] + phosphoprotein [cytosol] | several | - | STK35 | -
(No134) | pmet_HMR_9577 [cytosol] + 1.7361 prot_Q96J92 [extracellular] → ADP [cytosol] + phosphoprotein [cytosol] | several | - | WNK4 | -
(No135) | 0.003268 prot_P36507 [extracellular] + pmet_HMR_9577 [cytosol] → ADP [cytosol] + phosphoprotein [cytosol] | several | - | MAP2K2 | -
(No136) | 5.291e-05 prot_Q92630 [extracellular] + pmet_HMR_9577 [cytosol] → ADP [cytosol] + phosphoprotein [cytosol] | several | - | DYRK2 | -
(No137) | pmet_HMR_9577 [cytosol] + 1.7361 prot_Q99640 [extracellular] → ADP [cytosol] + phosphoprotein [cytosol] | several | - | PKMYT1 | -
(No138) | pmet_HMR_9577 [cytosol] + 1.7361 prot_Q9P2K8 [extracellular] → ADP [cytosol] + phosphoprotein [cytosol] | several | - | EIF2AK4 | -
(No139) | pmet_HMR_9577 [cytosol] + 2.1368e-06 prot_P14314 [extracellular] → ADP [cytosol] + phosphoprotein [cytosol] | several | - | PRKCSH | -
(No140) | pmet_HMR_9577 [cytosol] + 1.7361 prot_Q9BYT3 [extracellular] → ADP [cytosol] + phosphoprotein [cytosol] | several | - | STK33 | -
(No141) | pmet_HMR_9577 [cytosol] + 1.7361 prot_O96013 [extracellular] → ADP [cytosol] + phosphoprotein [cytosol] | several | - | PAK4 | -
(No142) | pmet_HMR_9577 [cytosol] + 0.0010684 prot_Q02779 [extracellular] → ADP [cytosol] + phosphoprotein [cytosol] | several | - | MAP3K10 | -
(No143) | pmet_HMR_9577 [cytosol] + 1.7361 prot_O95835 [extracellular] → ADP [cytosol] + phosphoprotein [cytosol] | several | - | LATS1 | -
(No144) | pmet_HMR_9577 [cytosol] + 2.1368e-06 prot_O43741 [extracellular] → ADP [cytosol] + phosphoprotein [cytosol] | several | - | PRKAB2 | -
(No145) | pmet_HMR_9577 [cytosol] + 1.7361 prot_Q13131 [extracellular] → ADP [cytosol] + phosphoprotein [cytosol] | several | - | PRKAA1 | -
(No146) | pmet_HMR_9577 [cytosol] + 5.291e-05 prot_Q6XUX3 [extracellular] → ADP [cytosol] + phosphoprotein [cytosol] | several | - | DSTYK | -
(No147) | pmet_HMR_9577 [cytosol] + 1.7361 prot_O15075 [extracellular] → ADP [cytosol] + phosphoprotein [cytosol] | several | - | DCLK1 | -
(No148) | pmet_HMR_9577 [cytosol] + 1.7361 prot_P78368 [extracellular] → ADP [cytosol] + phosphoprotein [cytosol] | several | - | CSNK1G2 | -
(No149) | pmet_HMR_9577 [cytosol] + 0.00099206 prot_P50613 [extracellular] → ADP [cytosol] + phosphoprotein [cytosol] | several | - | CDK7 | -
(No150) | pmet_HMR_9577 [cytosol] + 2.1368e-06 prot_O43187 [extracellular] → ADP [cytosol] + phosphoprotein [cytosol] | several | - | IRAK2 | -
(No151) | pmet_HMR_9577 [cytosol] + 2.8058e-05 prot_Q14012 [extracellular] → ADP [cytosol] + phosphoprotein [cytosol] | several | - | CAMK1 | -
(No152) | pmet_HMR_9577 [cytosol] + 1.7361 prot_O75116 [extracellular] → ADP [cytosol] + phosphoprotein [cytosol] | several | - | ROCK2 | -
(No153) | pmet_HMR_9577 [cytosol] + 1.7361 prot_Q9P289 [extracellular] → ADP [cytosol] + phosphoprotein [cytosol] | several | - | STK26 | -
(No154) | pmet_HMR_9577 [cytosol] + 1.7361 prot_Q9H2K8 [extracellular] → ADP [cytosol] + phosphoprotein [cytosol] | several | - | TAOK3 | -
(No155) | pmet_HMR_9577 [cytosol] + 1.7361 prot_P78362 [extracellular] → ADP [cytosol] + phosphoprotein [cytosol] | several | - | SRPK2 | -
(No156) | pmet_HMR_9577 [cytosol] + 0.0010684 prot_O43318 [extracellular] → ADP [cytosol] + phosphoprotein [cytosol] | several | - | MAP3K7 | -
(No157) | pmet_HMR_9577 [cytosol] + 0.00099206 prot_P11802 [extracellular] → ADP [cytosol] + phosphoprotein [cytosol] | several | - | CDK4 | -
(No158) | pmet_HMR_9577 [cytosol] + 2.8058e-05 prot_P36896 [extracellular] → ADP [cytosol] + phosphoprotein [cytosol] | several | - | ACVR1B | -
(No159) | pmet_HMR_9577 [cytosol] + 1.7361 prot_P51956 [extracellular] → ADP [cytosol] + phosphoprotein [cytosol] | several | - | NEK3 | -
(No160) | pmet_HMR_9577 [cytosol] + 1.7361 prot_Q96S38 [extracellular] → ADP [cytosol] + phosphoprotein [cytosol] | several | - | RPS6KC1 | -
(No161) | pmet_HMR_9577 [cytosol] + 0.00099206 prot_P50750 [extracellular] → ADP [cytosol] + phosphoprotein [cytosol] | several | - | CDK9 | -
(No162) | pmet_HMR_9577 [cytosol] + 2.1368e-06 prot_O43172 [extracellular] → ADP [cytosol] + phosphoprotein [cytosol] | several | - | PRPF4 | -
(No163) | pmet_HMR_9577 [cytosol] + 1.7361 prot_P11309 [extracellular] → ADP [cytosol] + phosphoprotein [cytosol] | several | - | PIM1 | -
(No164) | pmet_HMR_9577 [cytosol] + 1.7361 prot_Q13546 [extracellular] → ADP [cytosol] + phosphoprotein [cytosol] | several | - | RIPK1 | -
(No165) | pmet_HMR_9577 [cytosol] + 1.7361 prot_Q96PY6 [extracellular] → ADP [cytosol] + phosphoprotein [cytosol] | several | - | NEK1 | -
(No166) | 0.003268 prot_Q13163 [extracellular] + pmet_HMR_9577 [cytosol] → ADP [cytosol] + phosphoprotein [cytosol] | several | - | MAP2K5 | -
(No167) | pmet_HMR_9577 [cytosol] + 1.7361 prot_Q9NQU5 [extracellular] → ADP [cytosol] + phosphoprotein [cytosol] | several | - | ENSG00000137843 | -
(No168) | pmet_HMR_9577 [cytosol] + 1.7361 prot_Q9NSY1 [extracellular] → ADP [cytosol] + phosphoprotein [cytosol] | several | - | BMP2K | -
(No169) | pmet_HMR_9577 [cytosol] + 0.0010684 prot_Q12852 [extracellular] → ADP [cytosol] + phosphoprotein [cytosol] | several | - | MAP3K12 | -
(No170) | pmet_HMR_9577 [cytosol] + 1.7361 prot_Q6PHR2 [extracellular] → ADP [cytosol] + phosphoprotein [cytosol] | several | - | ULK3 | -
(No171) | pmet_HMR_9577 [cytosol] + 1.7361 prot_O15530 [extracellular] → ADP [cytosol] + phosphoprotein [cytosol] | several | - | PDPK1 | -
(No172) | pmet_HMR_9577 [cytosol] + 1.7361 prot_Q8N4C8 [extracellular] → ADP [cytosol] + phosphoprotein [cytosol] | several | - | MINK1 | -
(No173) | pmet_HMR_9577 [cytosol] + 1.7361 prot_P48730 [extracellular] → ADP [cytosol] + phosphoprotein [cytosol] | several | - | CSNK1D | -
(No174) | pmet_HMR_9577 [cytosol] + 1.7361 prot_P31749 [extracellular] → ADP [cytosol] + phosphoprotein [cytosol] | several | - | AKT1 | -
(No175) | pmet_HMR_9577 [cytosol] + 0.020042 prot_O00444 [extracellular] → ADP [cytosol] + phosphoprotein [cytosol] | several | - | PLK4 | -
(No176) | pmet_HMR_9577 [cytosol] + 0.0010684 prot_O95382 [extracellular] → ADP [cytosol] + phosphoprotein [cytosol] | several | - | MAP3K6 | -
(No177) | pmet_HMR_9577 [cytosol] + 1.4172e-05 prot_P22694 [extracellular] → ADP [cytosol] + phosphoprotein [cytosol] | several | - | PRKACB | -
(No178) | 5.291e-05 prot_O43781 [extracellular] + pmet_HMR_9577 [cytosol] → ADP [cytosol] + phosphoprotein [cytosol] | several | - | DYRK3 | -
(No179) | pmet_HMR_9577 [cytosol] + 0.0010684 prot_Q5TCX8 [extracellular] → ADP [cytosol] + phosphoprotein [cytosol] | several | - | MAP3K21 | -
(No180) | pmet_HMR_9577 [cytosol] + 1.7361 prot_Q5VT25 [extracellular] → ADP [cytosol] + phosphoprotein [cytosol] | several | - | CDC42BPA | -
(No181) | pmet_HMR_9577 [cytosol] + 2.8058e-05 prot_Q13557 [extracellular] → ADP [cytosol] + phosphoprotein [cytosol] | several | - | CAMK2D | -
(No182) | pmet_HMR_9577 [cytosol] + 0.020042 prot_Q9NYY3 [extracellular] → ADP [cytosol] + phosphoprotein [cytosol] | several | - | PLK2 | -
(No183) | pmet_HMR_9577 [cytosol] + 1.7361 prot_Q86UE8 [extracellular] → ADP [cytosol] + phosphoprotein [cytosol] | several | - | TLK2 | -
(No184) | pmet_HMR_9577 [cytosol] + 1.7361 prot_O14936 [extracellular] → ADP [cytosol] + phosphoprotein [cytosol] | several | - | CASK | -
(No185) | pmet_HMR_9577 [cytosol] + 1.7361 prot_P21675 [extracellular] → ADP [cytosol] + phosphoprotein [cytosol] | several | - | TAF1 | -
(No186) | pmet_HMR_9577 [cytosol] + 2.8058e-05 prot_Q13555 [extracellular] → ADP [cytosol] + phosphoprotein [cytosol] | several | - | CAMK2G | -
(No187) | pmet_HMR_9577 [cytosol] + 1.7361 prot_Q13153 [extracellular] → ADP [cytosol] + phosphoprotein [cytosol] | several | - | PAK1 | -
(No188) | pmet_HMR_9577 [cytosol] + 1.7361 prot_Q13315 [extracellular] → ADP [cytosol] + phosphoprotein [cytosol] | several | - | ATM | -
(No189) | pmet_HMR_9577 [cytosol] + 1.7361 prot_O14757 [extracellular] → ADP [cytosol] + phosphoprotein [cytosol] | several | - | CHEK1 | -
(No190) | pmet_HMR_9577 [cytosol] + 1.7361 prot_Q9UL54 [extracellular] → ADP [cytosol] + phosphoprotein [cytosol] | several | - | TAOK2 | -
(No191) | pmet_HMR_9577 [cytosol] + 1.7361 prot_Q9NRM7 [extracellular] → ADP [cytosol] + phosphoprotein [cytosol] | several | - | LATS2 | -
(No192) | pmet_HMR_9577 [cytosol] + 1.7361 prot_Q9Y6M4 [extracellular] → ADP [cytosol] + phosphoprotein [cytosol] | several | - | CSNK1G3 | -
(No193) | pmet_HMR_9577 [cytosol] + 1.7361 prot_Q8TDX7 [extracellular] → ADP [cytosol] + phosphoprotein [cytosol] | several | - | NEK7 | -
(No194) | pmet_HMR_9577 [cytosol] + 1.7361 prot_Q8TAS1 [extracellular] → ADP [cytosol] + phosphoprotein [cytosol] | several | - | UHMK1 | -
(No195) | pmet_HMR_9577 [cytosol] + 2.8058e-05 prot_Q16566 [extracellular] → ADP [cytosol] + phosphoprotein [cytosol] | several | - | CAMK4 | -
(No196) | pmet_HMR_9577 [cytosol] + 1.7361 prot_Q9NY57 [extracellular] → ADP [cytosol] + phosphoprotein [cytosol] | several | - | STK32B | -
(No197) | pmet_HMR_9577 [cytosol] + 2.8058e-05 prot_P17252 [extracellular] → ADP [cytosol] + phosphoprotein [cytosol] | several | - | PRKCA | -
(No198) | pmet_HMR_9577 [cytosol] + 1.7361 prot_Q38SD2 [extracellular] → ADP [cytosol] + phosphoprotein [cytosol] | several | - | LRRK1 | -
(No199) | pmet_HMR_9577 [cytosol] + 1.7361 prot_Q9UKE5 [extracellular] → ADP [cytosol] + phosphoprotein [cytosol] | several | - | TNIK | -
(No200) | pmet_HMR_9577 [cytosol] + 0.00099206 prot_Q8IZL9 [extracellular] → ADP [cytosol] + phosphoprotein [cytosol] | several | - | CDK20 | -
(No201) | pmet_HMR_9577 [cytosol] + 0.00028345 prot_O15264 [extracellular] → ADP [cytosol] + phosphoprotein [cytosol] | several | - | MAPK13 | -
(No202) | pmet_HMR_9577 [cytosol] + 1.7361 prot_O60566 [extracellular] → ADP [cytosol] + phosphoprotein [cytosol] | several | - | BUB1B | -
(No203) | pmet_HMR_9577 [cytosol] + 1.7361 prot_Q96Q15 [extracellular] → ADP [cytosol] + phosphoprotein [cytosol] | several | - | SMG1 | -
(No204) | 5.291e-05 prot_Q13627 [extracellular] + pmet_HMR_9577 [cytosol] → ADP [cytosol] + phosphoprotein [cytosol] | several | - | DYRK1A | -
(No205) | pmet_HMR_9577 [cytosol] + 1.7361 prot_Q9BXM7 [extracellular] → ADP [cytosol] + phosphoprotein [cytosol] | several | - | PINK1 | -
(No206) | pmet_HMR_9577 [cytosol] + 1.7361 prot_P11801 [extracellular] → ADP [cytosol] + phosphoprotein [cytosol] | several | - | PSKH1 | -
(No207) | pmet_HMR_9577 [cytosol] + 1.7361 prot_O60229 [extracellular] → ADP [cytosol] + phosphoprotein [cytosol] | several | - | KALRN | -
(No208) | pmet_HMR_9577 [cytosol] + 2.8058e-05 prot_Q6P5Z2 [extracellular] → ADP [cytosol] + phosphoprotein [cytosol] | several | - | PKN3 | -
(No209) | pmet_HMR_9577 [cytosol] + 1.7361 prot_Q8TDC3 [extracellular] → ADP [cytosol] + phosphoprotein [cytosol] | several | - | BRSK1 | -
(No210) | pmet_HMR_9577 [cytosol] + 1.7361 prot_Q7L7X3 [extracellular] → ADP [cytosol] + phosphoprotein [cytosol] | several | - | TAOK1 | -
(No211) | pmet_HMR_9577 [cytosol] + 1.7361 prot_Q9Y2K2 [extracellular] → ADP [cytosol] + phosphoprotein [cytosol] | several | - | SIK3 | -
(No212) | pmet_HMR_9577 [cytosol] + 1.7361 prot_Q86SG6 [extracellular] → ADP [cytosol] + phosphoprotein [cytosol] | several | - | NEK8 | -
(No213) | pmet_HMR_9577 [cytosol] + 1.7361 prot_O75676 [extracellular] → ADP [cytosol] + phosphoprotein [cytosol] | several | - | RPS6KA4 | -
(No214) | pmet_HMR_9577 [cytosol] + 1.7361 prot_P54646 [extracellular] → ADP [cytosol] + phosphoprotein [cytosol] | several | - | PRKAA2 | -
(No215) | pmet_HMR_9577 [cytosol] + 1.7361 prot_P49137 [extracellular] → ADP [cytosol] + phosphoprotein [cytosol] | several | - | MAPKAPK2 | -
(No216) | pmet_HMR_9577 [cytosol] + 1.7361 prot_Q86Z02 [extracellular] → ADP [cytosol] + phosphoprotein [cytosol] | several | - | HIPK1 | -
(No217) | pmet_HMR_9577 [cytosol] + 1.7361 prot_Q9NRP7 [extracellular] → ADP [cytosol] + phosphoprotein [cytosol] | several | - | STK36 | -
(No218) | pmet_HMR_9577 [cytosol] + 1.7361 prot_Q9H093 [extracellular] → ADP [cytosol] + phosphoprotein [cytosol] | several | - | NUAK2 | -
(No219) | pmet_HMR_9577 [cytosol] + 2.8058e-05 prot_P41743 [extracellular] → ADP [cytosol] + phosphoprotein [cytosol] | several | - | PRKCI | -
(No220) | pmet_HMR_9577 [cytosol] + 1.7361 prot_Q9NRH2 [extracellular] → ADP [cytosol] + phosphoprotein [cytosol] | several | - | SNRK | -
(No221) | pmet_HMR_9577 [cytosol] + 5.0505e-06 prot_Q05655 [extracellular] → ADP [cytosol] + phosphoprotein [cytosol] | several | - | PRKCD | -
(No222) | pmet_HMR_9577 [cytosol] + 1.7361 prot_Q9UEE5 [extracellular] → ADP [cytosol] + phosphoprotein [cytosol] | several | - | STK17A | -
(No223) | pmet_HMR_9577 [cytosol] + 1.7361 prot_Q00535 [extracellular] → ADP [cytosol] + phosphoprotein [cytosol] | several | - | CDK5 | -
(No224) | pmet_HMR_9577 [cytosol] + 2.8058e-05 prot_Q14296 [extracellular] → ADP [cytosol] + phosphoprotein [cytosol] | several | - | FASTK | -
(No225) | pmet_HMR_9577 [cytosol] + 5.0505e-06 prot_Q14680 [extracellular] → ADP [cytosol] + phosphoprotein [cytosol] | several | - | MELK | -
(No226) | pmet_HMR_9577 [cytosol] + 1.7361 prot_Q86UX6 [extracellular] → ADP [cytosol] + phosphoprotein [cytosol] | several | - | STK32C | -
(No227) | pmet_HMR_9577 [cytosol] + 1.7361 prot_Q13418 [extracellular] → ADP [cytosol] + phosphoprotein [cytosol] | several | - | ILK | -
(No228) | pmet_HMR_9577 [cytosol] + 5.0505e-06 prot_P30291 [extracellular] → ADP [cytosol] + phosphoprotein [cytosol] | several | - | WEE1 | -
(No229) | pmet_HMR_9577 [cytosol] + 0.00028345 prot_Q13164 [extracellular] → ADP [cytosol] + phosphoprotein [cytosol] | several | - | MAPK7 | -
(No230) | pmet_HMR_9577 [cytosol] + 0.020042 prot_P53350 [extracellular] → ADP [cytosol] + phosphoprotein [cytosol] | several | - | PLK1 | -
(No231) | pmet_HMR_9577 [cytosol] + 0.00099206 prot_Q9NYV4 [extracellular] → ADP [cytosol] + phosphoprotein [cytosol] | several | - | CDK12 | -
(No232) | pmet_HMR_9577 [cytosol] + 1.7361 prot_O43293 [extracellular] → ADP [cytosol] + phosphoprotein [cytosol] | several | - | DAPK3 | -
(No233) | pmet_HMR_9577 [cytosol] + 1.7361 prot_Q96C45 [extracellular] → ADP [cytosol] + phosphoprotein [cytosol] | several | - | ULK4 | -
(No234) | pmet_HMR_9577 [cytosol] + 1.7361 prot_Q12851 [extracellular] → ADP [cytosol] + phosphoprotein [cytosol] | several | - | MAP4K2 | -
(No235) | 0.003268 prot_Q96KB5 [extracellular] + pmet_HMR_9577 [cytosol] → ADP [cytosol] + phosphoprotein [cytosol] | several | - | PBK | -
(No236) | pmet_HMR_9577 [cytosol] + 2.1368e-06 prot_Q8NB16 [extracellular] → ADP [cytosol] + phosphoprotein [cytosol] | several | - | MLKL | -
(No237) | 0.003268 prot_Q02750 [extracellular] + pmet_HMR_9577 [cytosol] → ADP [cytosol] + phosphoprotein [cytosol] | several | - | MAP2K1 | -
(No238) | pmet_HMR_9577 [cytosol] + 1.7361 prot_Q9HCP0 [extracellular] → ADP [cytosol] + phosphoprotein [cytosol] | several | - | CSNK1G1 | -
(No239) | pmet_HMR_9577 [cytosol] + 1.7361 prot_Q8WU08 [extracellular] → ADP [cytosol] + phosphoprotein [cytosol] | several | - | STK32A | -
(No240) | pmet_HMR_9577 [cytosol] + 1.7361 prot_O43683 [extracellular] → ADP [cytosol] + phosphoprotein [cytosol] | several | - | BUB1 | -
(No241) | pmet_HMR_9577 [cytosol] + 0.0010684 prot_Q9Y2U5 [extracellular] → ADP [cytosol] + phosphoprotein [cytosol] | several | - | MAP3K2 | -
(No242) | pmet_HMR_9577 [cytosol] + 1.7361 prot_Q9H0K1 [extracellular] → ADP [cytosol] + phosphoprotein [cytosol] | several | - | SIK2 | -
(No243) | pmet_HMR_9577 [cytosol] + 0.00099206 prot_P06493 [extracellular] → ADP [cytosol] + phosphoprotein [cytosol] | several | - | CDK1 | -
(No244) | pmet_HMR_9577 [cytosol] + 2.8058e-05 prot_Q02156 [extracellular] → ADP [cytosol] + phosphoprotein [cytosol] | several | - | PRKCE | -
(No245) | pmet_HMR_9577 [cytosol] + 1.7361 prot_Q6DT37 [extracellular] → ADP [cytosol] + phosphoprotein [cytosol] | several | - | CDC42BPG | -
(No246) | pmet_HMR_9577 [cytosol] + 1.7361 prot_Q9NZJ5 [extracellular] → ADP [cytosol] + phosphoprotein [cytosol] | several | - | EIF2AK3 | -
(No247) | pmet_HMR_9577 [cytosol] + 1.7361 prot_Q96S44 [extracellular] → ADP [cytosol] + phosphoprotein [cytosol] | several | - | TP53RK | -
(No248) | pmet_HMR_9577 [cytosol] + 1.7361 prot_O95747 [extracellular] → ADP [cytosol] + phosphoprotein [cytosol] | several | - | OXSR1 | -
(No249) | pmet_HMR_9577 [cytosol] + 0.0010684 prot_Q16584 [extracellular] → ADP [cytosol] + phosphoprotein [cytosol] | several | - | MAP3K11 | -
(No250) | pmet_HMR_9577 [cytosol] + 0.020042 prot_Q9H4B4 [extracellular] → ADP [cytosol] + phosphoprotein [cytosol] | several | - | PLK3 | -
(No251) | pmet_HMR_9577 [cytosol] + 1.7361 prot_Q13535 [extracellular] → ADP [cytosol] + phosphoprotein [cytosol] | several | - | ATR | -
(No252) | pmet_HMR_9577 [cytosol] + 1.7361 prot_Q9UBS0 [extracellular] → ADP [cytosol] + phosphoprotein [cytosol] | several | - | RPS6KB2 | -
(No253) | 5.291e-05 prot_P49760 [extracellular] + pmet_HMR_9577 [cytosol] → ADP [cytosol] + phosphoprotein [cytosol] | several | - | CLK2 | -
(No254) | pmet_HMR_9577 [cytosol] + 1.7361 prot_O75385 [extracellular] → ADP [cytosol] + phosphoprotein [cytosol] | several | - | ULK1 | -
(No255) | pmet_HMR_9577 [cytosol] + 1.7361 prot_P51812 [extracellular] → ADP [cytosol] + phosphoprotein [cytosol] | several | - | RPS6KA3 | -
(No256) | pmet_HMR_9577 [cytosol] + 1.7361 prot_Q9BXA6 [extracellular] → ADP [cytosol] + phosphoprotein [cytosol] | several | - | TSSK6 | -
(No257) | pmet_HMR_9577 [cytosol] + 1.7361 prot_O75460 [extracellular] → ADP [cytosol] + phosphoprotein [cytosol] | several | - | ERN1 | -
(No258) | pmet_HMR_9577 [cytosol] + 1.7361 prot_O14976 [extracellular] → ADP [cytosol] + phosphoprotein [cytosol] | several | - | GAK | -
(No259) | pmet_HMR_9577 [cytosol] + 1.7361 prot_Q96GD4 [extracellular] → ADP [cytosol] + phosphoprotein [cytosol] | several | - | AURKB | -
(No260) | 5.291e-05 prot_P49761 [extracellular] + pmet_HMR_9577 [cytosol] → ADP [cytosol] + phosphoprotein [cytosol] | several | - | CLK3 | -
(No261) | pmet_HMR_9577 [cytosol] + 1.7361 prot_Q13177 [extracellular] → ADP [cytosol] + phosphoprotein [cytosol] | several | - | PAK2 | -
(No262) | pmet_HMR_9577 [cytosol] + 1.7361 prot_P53671 [extracellular] → ADP [cytosol] + phosphoprotein [cytosol] | several | - | LIMK2 | -
(No263) | pmet_HMR_9577 [cytosol] + 2.8058e-05 prot_Q8IU85 [extracellular] → ADP [cytosol] + phosphoprotein [cytosol] | several | - | CAMK1D | -
(No264) | pmet_HMR_9577 [cytosol] + 1.7361 prot_P57078 [extracellular] → ADP [cytosol] + phosphoprotein [cytosol] | several | - | RIPK4 | -
(No265) | pmet_HMR_9577 [cytosol] + 1.7361 prot_Q9UHD2 [extracellular] → ADP [cytosol] + phosphoprotein [cytosol] | several | - | TBK1 | -
(No266) | pmet_HMR_9577 [cytosol] + 1.7361 prot_O96017 [extracellular] → ADP [cytosol] + phosphoprotein [cytosol] | several | - | CHEK2 | -
(No267) | pmet_HMR_9577 [cytosol] + 1.7361 prot_P51817 [extracellular] → ADP [cytosol] + phosphoprotein [cytosol] | several | - | PRKX | -
(No268) | pmet_HMR_9577 [cytosol] + 1.7361 prot_P51617 [extracellular] → ADP [cytosol] + phosphoprotein [cytosol] | several | - | IRAK1 | -
(No269) | pmet_HMR_9577 [cytosol] + 2.8058e-05 prot_Q15139 [extracellular] → ADP [cytosol] + phosphoprotein [cytosol] | several | - | PRKD1 | -
(No270) | pmet_HMR_9577 [cytosol] + 0.00099206 prot_Q15131 [extracellular] → ADP [cytosol] + phosphoprotein [cytosol] | several | - | CDK10 | -
(No271) | pmet_HMR_9577 [cytosol] + 0.00028345 prot_Q15759 [extracellular] → ADP [cytosol] + phosphoprotein [cytosol] | several | - | MAPK11 | -
(No272) | pmet_HMR_9577 [cytosol] + 1.7361 prot_P11274 [extracellular] → ADP [cytosol] + phosphoprotein [cytosol] | several | - | BCR | -
(No273) | pmet_HMR_9577 [cytosol] + 0.00028345 prot_P53778 [extracellular] → ADP [cytosol] + phosphoprotein [cytosol] | several | - | MAPK12 | -
(No274) | pmet_HMR_9577 [cytosol] + 2.1368e-06 prot_P31321 [extracellular] → ADP [cytosol] + phosphoprotein [cytosol] | several | - | PRKAR1B | -
(No275) | pmet_HMR_9577 [cytosol] + 1.7361 prot_Q5S007 [extracellular] → ADP [cytosol] + phosphoprotein [cytosol] | several | - | LRRK2 | -
(No276) | pmet_HMR_9577 [cytosol] + 1.7361 prot_Q99570 [extracellular] → ADP [cytosol] + phosphoprotein [cytosol] | several | - | PIK3R4 | -
(No277) | pmet_HMR_9577 [cytosol] + 1.7361 prot_P53355 [extracellular] → ADP [cytosol] + phosphoprotein [cytosol] | several | - | DAPK1 | -
(No278) | pmet_HMR_9577 [cytosol] + 0.0010684 prot_Q99683 [extracellular] → ADP [cytosol] + phosphoprotein [cytosol] | several | - | MAP3K5 | -
(No279) | pmet_HMR_9577 [cytosol] + 1.7361 prot_Q9NWZ3 [extracellular] → ADP [cytosol] + phosphoprotein [cytosol] | several | - | IRAK4 | -
(No280) | pmet_HMR_9577 [cytosol] + 1.7361 prot_Q86V86 [extracellular] → ADP [cytosol] + phosphoprotein [cytosol] | several | - | PIM3 | -
(No281) | pmet_HMR_9577 [cytosol] + 1.7361 prot_Q9UKI8 [extracellular] → ADP [cytosol] + phosphoprotein [cytosol] | several | - | TLK1 | -
(No282) | pmet_HMR_9577 [cytosol] + 1.7361 prot_Q9UEW8 [extracellular] → ADP [cytosol] + phosphoprotein [cytosol] | several | - | STK39 | -
(No283) | pmet_HMR_9577 [cytosol] + 1.7361 prot_Q9Y5S2 [extracellular] → ADP [cytosol] + phosphoprotein [cytosol] | several | - | CDC42BPB | -
(No284) | pmet_HMR_9577 [cytosol] + 0.0010684 prot_Q99759 [extracellular] → ADP [cytosol] + phosphoprotein [cytosol] | several | - | MAP3K3 | -
(No285) | pmet_HMR_9577 [cytosol] + 2.8058e-05 prot_Q13873 [extracellular] → ADP [cytosol] + phosphoprotein [cytosol] | several | - | BMPR2 | -
(No286) | pmet_HMR_9577 [cytosol] + 1.7361 prot_P49842 [extracellular] → ADP [cytosol] + phosphoprotein [cytosol] | several | - | WHR1 | -
(No287) | pmet_HMR_9577 [cytosol] + 2.1368e-06 prot_P67870 [extracellular] → ADP [cytosol] + phosphoprotein [cytosol] | several | - | CSNK2B | -
(No288) | pmet_HMR_9577 [cytosol] + 1.7361 prot_Q9Y2H1 [extracellular] → ADP [cytosol] + phosphoprotein [cytosol] | several | - | STK38L | -
(No289) | pmet_HMR_9577 [cytosol] + 1.7361 prot_P49674 [extracellular] → ADP [cytosol] + phosphoprotein [cytosol] | several | - | CSNK1E | -
(No290) | pmet_HMR_9577 [cytosol] + 0.00099206 prot_P21127 [extracellular] → ADP [cytosol] + phosphoprotein [cytosol] | several | - | CDK11B | -
(No291) | pmet_HMR_9577 [cytosol] + 0.00099206 prot_Q00526 [extracellular] → ADP [cytosol] + phosphoprotein [cytosol] | several | - | CDK3 | -
(No292) | pmet_HMR_9577 [cytosol] + 1.7361 prot_P78527 [extracellular] → ADP [cytosol] + phosphoprotein [cytosol] | several | - | PRKDC | -
(No293) | pmet_HMR_9577 [cytosol] + 2.8058e-05 prot_Q14164 [extracellular] → ADP [cytosol] + phosphoprotein [cytosol] | several | - | IKBKE | -
(No51) | 1.0767e-06 prot_Q8TE77 [extracellular] + pmet_HMR_9578 [cytosol] → [protein] [cytosol] + Pi [cytosol] | several | - | SSH3 | -
(No52) | pmet_HMR_9578 [cytosol] + 1.634e-06 prot_O14595 [extracellular] → [protein] [cytosol] + Pi [cytosol] | several | - | CTDSP2 | -
(No53) | pmet_HMR_9578 [cytosol] + 2.8607e-07 prot_P41236 [extracellular] → [protein] [cytosol] + Pi [cytosol] | several | - | PPP1R2 | -
(No54) | 1.0767e-06 prot_Q13202 [extracellular] + pmet_HMR_9578 [cytosol] → [protein] [cytosol] + Pi [cytosol] | several | - | DUSP8 | -
(No55) | pmet_HMR_9578 [cytosol] + 1.634e-06 prot_P36873 [extracellular] → [protein] [cytosol] + Pi [cytosol] | several | - | PPP1CC | -
(No56) | 1.0767e-06 prot_Q4G0W2 [extracellular] + pmet_HMR_9578 [cytosol] → [protein] [cytosol] + Pi [cytosol] | several | - | DUSP28 | -
(No57) | pmet_HMR_9578 [cytosol] + 1.634e-06 prot_P62140 [extracellular] → [protein] [cytosol] + Pi [cytosol] | several | - | PPP1CB | -
(No58) | pmet_HMR_9578 [cytosol] + 1.634e-06 prot_Q96HS1 [extracellular] → [protein] [cytosol] + Pi [cytosol] | several | - | PGAM5 | -

Subsystem: Isolated